Cardiolipin Biosynthesis CL(8:0/12:0/i-17:0/i-20:0) (SMP0227453)

Organism: Homo sapiens
Category: Metabolite Pathway / Metabolic

Summary
Cardiolipin (CL) is an important component of the inner mitochondrial membrane where it constitutes about 20% of the total lipid composition. It is essential for the optimal function of numerous enzymes that are involved in mitochondrial energy metabolism (Wikipedia). Cardiolipin biosynthesis occurs mainly in the mitochondria, but there also exists an alternative synthesis route for CDP-diacylglycerol that takes place in the endoplasmic reticulum. This second route may supplement this pathway. All membrane-localized enzymes are coloured dark green in the image. First, dihydroxyacetone phosphate (or glycerone phosphate) from glycolysis is used by the cytosolic enzyme glycerol-3-phosphate dehydrogenase [NAD(+)] to synthesize sn-glycerol 3-phosphate. Second, the mitochondrial outer membrane enzyme glycerol-3-phosphate acyltransferase esterifies an acyl-group to the sn-1 position of sn-glycerol 3-phosphate to form 1-acyl-sn-glycerol 3-phosphate (lysophosphatidic acid or LPA). Third, the enzyme 1-acyl-sn-glycerol-3-phosphate acyltransferase converts LPA into phosphatidic acid (PA or 1,2-diacyl-sn-glycerol 3-phosphate) by esterifying an acyl-group to the sn-2 position of the glycerol backbone. PA is then transferred to the inner mitochondrial membrane to continue cardiolipin synthesis. Fourth, magnesium-dependent phosphatidate cytidylyltransferase catalyzes the conversion of PA into CDP-diacylglycerol. Fifth, CDP-diacylglycerol--glycerol-3-phosphate 3-phosphatidyltransferase synthesizes phosphatidylglycerophosphate (PGP). Sixth, phosphatidylglycerophosphatase and protein-tyrosine phosphatase dephosphorylates PGP to form phosphatidylglycerol (PG). Last, cardiolipin synthase catalyzes the synthesis of cardiolipin by transferring a phosphatidyl group from a second CDP-diacylglycerol to PG. It requires a divalent metal cation cofactor.

Reactions among these elements
1. Dihydroxyacetone phosphate + NADH => Glycerol 3-phosphate + NAD; enzyme: Glycerol-3-phosphate dehydrogenase [NAD(+)], cytoplasmic (GPD1)
2. Octanoyl-CoA + Glycerol 3-phosphate => Coenzyme A + LysoPA(8:0/0:0); enzyme: Glycerol-3-phosphate acyltransferase (GPAM)
3. LysoPA(8:0/0:0) + Lauroyl-CoA => Coenzyme A + PA(8:0/12:0); enzyme: 1-Acyl-sn-glycerol-3-phosphate acyltransferase epsilon

Proteins
Glycerol-3-phosphate dehydrogenase [NAD(+)], cytoplasmic (GPD1, P21695); 1-Acyl-sn-glycerol-3-phosphate acyltransferase epsilon (AGPAT5, Q9NUQ2); Phosphatidate cytidylyltransferase 2 (CDS2, O95674); CDP-diacylglycerol--glycerol-3-phosphate 3-phosphatidyltransferase, mitochondrial (PGS1, Q32NB8); Phosphatidylglycerophosphatase and protein-tyrosine phosphatase 1 (PTPMT1, Q8WUK0); Cardiolipin synthase (CRLS1, Q9UJA2); Glycerol-3-phosphate acyltransferase

Genes in the diagram
GPAM

Metabolites
CDP-DG(i-17:0/i-20:0); Coenzyme A; Cytidine monophosphate; Cytidine triphosphate; Dihydroxyacetone phosphate; Glycerol 3-phosphate; Hydrogen Ion; Lauroyl-CoA; LysoPA(8:0/0:0); NAD; NADH; Octanoyl-CoA; PA(8:0/12:0); PG(16:0/16:0); Phosphate; Pyrophosphate; Water

References
PMID 16678169, PMID 21173190, PMID 22409430, PMID 16460752, PMID 24549054, PMID 7772607, PMID 14702039, PMID 17974005